One subsystem of AGORA2 Staphylococcus aureus subsp aureus 71193, a genome-scale metabolic model of Staphylococcus aureus subsp aureus 71193, version 2.01: 10 reactions and 4 genes.

reaction | equation | compartment | EC | gene rule | PMID
DCMP Deaminase | dCMP + H2O + H+ <=> dUMP + Ammonium | cytosol | 3.5.4.12 | ST398NM01_RS07495 | -
5-Nucleotidase (dUMP) | dUMP + H2O => Deoxyuridine + phosphate | cytosol | 3.1.3.5, 3.1.3.89 | ST398NM01_RS00125 | -
5-Nucleotidase (UMP) | H2O + UMP => phosphate + Uridine | cytosol | 3.1.3.5 | ST398NM01_RS00125 | -
Pyrimidine-Nucleoside Phosphorylase (Uracil) | phosphate + Uridine <=> alpha-D-Ribose 1-phosphate + uracil | cytosol | 2.4.2.2, 2.4.2.3 | ST398NM01_RS10470 | -
pyrimidine nucleoside phosphorylase cytosine | cytosine + alpha-D-Ribose 1-phosphate <=> Cytidine + phosphate | cytosol | 2.4.2.2 | ST398NM01_RS10470 | -
Cytidine Deaminase | Cytidine + H2O + H+ => Ammonium + Uridine | cytosol | 3.5.4.5 | ST398NM01_RS07390 | -
5-Nucleotidase (dCMP) | dCMP + H2O => Deoxycytidine + phosphate | cytosol | 3.1.3.5, 3.1.3.89 | ST398NM01_RS00125 | -
Deoxycytidine Deaminase | Deoxycytidine + H2O + H+ => Deoxyuridine + Ammonium | cytosol | 3.5.4.5 | ST398NM01_RS07390 | -
5-Nucleotidase (CMP) | CMP + H2O => Cytidine + phosphate | cytosol | 3.1.3.5, 3.1.3.91 | ST398NM01_RS00125 | -
5-Nucleotidase (dTMP) | dTMP + H2O => phosphate + Thymidine | cytosol | 3.1.3.35, 3.1.3.5, 3.1.3.89 | ST398NM01_RS00125 | -

Genes: ST398NM01_RS07390, ST398NM01_RS07495, ST398NM01_RS00125, ST398NM01_RS10470

Subsystem: Pyrimidine catabolism